Lactobacillus rhamnosus strain Lrh31 (Tjmoutinho/Lactobacillus): Alanine, aspartate and glutamate metabolism
Organism: Lacticaseibacillus rhamnosus
12 reactions and 13 genes.
The model file names no subsystems; reactions are grouped by the subsystem or pathway that their identifiers have in BiGG, VMH, KEGG or MetaCyc, so a group may be only a fragment of its pathway.

1. Succinate-semialdehyde:NADP+ oxidoreductase, EC 1.2.1.16, 1.2.1.79
   H2O + NADP + 4-Oxobutanoate → NADPH + Succinate + 2 H+  (cytosol)
   Genes: 47715_._140_._peg_._2463

2. N-Acetyl-L-aspartate amidohydrolase, EC 3.5.1.15
   H2O + N-Acetyl-L-aspartate ⇌ Acetate + L-Aspartate  (cytosol)
   Genes: 47715_._140_._peg_._321

3. L-Aspartate:2-oxoglutarate aminotransferase, EC 2.6.1.1
   2-Oxoglutarate + L-Aspartate ⇌ L-Glutamate + Oxaloacetate  (cytosol)
   Genes: 47715_._140_._peg_._1383 or 47715_._140_._peg_._2509

4. L-Glutamate:ammonia ligase (ADP-forming), EC 6.3.1.2
   ATP + NH3 + L-Glutamate → ADP + Phosphate + L-Glutamine + H+  (cytosol)
   Genes: 47715_._140_._peg_._150

5. L-Glutamate:NADP+ oxidoreductase (transaminating), EC 1.4.1.13
   NADP + 2 L-Glutamate ⇌ NADPH + 2-Oxoglutarate + L-Glutamine + H+  (cytosol)
   Genes: 47715_._140_._peg_._2753 and 47715_._140_._peg_._2754

6. L-Glutamate:NADP+ oxidoreductase (deaminating), EC 1.4.1.3, 1.4.1.4
   H2O + NADP + L-Glutamate ⇌ NADPH + NH3 + 2-Oxoglutarate + H+  (cytosol)
   Genes: 47715_._140_._peg_._893

7. L-Citrulline:L-aspartate ligase (AMP-forming), EC 6.3.4.5
   ATP + L-Aspartate + Citrulline ⇌ PPi + AMP + 2 H+ + L-Argininosuccinate  (cytosol)
   Genes: 47715_._140_._peg_._266

8. 2-(Nomega-L-arginino)succinate arginine-lyase (fumarate-forming), EC 4.3.2.1
   L-Argininosuccinate ⇌ L-Arginine + Fumarate  (cytosol)
   Genes: 47715_._140_._peg_._265

9. L-Aspartate ammonia-lyase, EC 3.5.1.38, 4.3.1.1
   L-Aspartate ⇌ NH3 + Fumarate  (cytosol)
   Genes: 47715_._140_._peg_._1821

10. Succinate-semialdehyde:NAD+ oxidoreductase, EC 1.2.1.16, 1.2.1.24
   H2O + NAD + 4-Oxobutanoate → NADH + Succinate + 2 H+  (cytosol)
   Genes: 47715_._140_._peg_._2463

11. Carbon-dioxide:ammonia ligase (ADP-forming,carbamate-phosphorylating), EC 6.3.4.16, 6.3.4.16-
   H2O + 2 ATP + CO2 + NH3 ⇌ 2 ADP + Phosphate + 3 H+ + Carbamoylphosphate  (cytosol)
   Genes: 47715_._140_._peg_._2003

12. L-Asparagine amidohydrolase, EC 3.5.1.1, 3.5.1.38
   H2O + L-Asparagine → NH3 + L-Aspartate  (cytosol)
   Genes: 47715_._140_._peg_._644

Genes: 47715_._140_._peg_._2463, 47715_._140_._peg_._265, 47715_._140_._peg_._321, 47715_._140_._peg_._150, 47715_._140_._peg_._2003, 47715_._140_._peg_._893, 47715_._140_._peg_._1383, 47715_._140_._peg_._2509, 47715_._140_._peg_._266, 47715_._140_._peg_._2753, 47715_._140_._peg_._2754, 47715_._140_._peg_._644, 47715_._140_._peg_._1821